A KEGG organism pathway
Organism: Acidihalobacter aeolianus (Prokaryotes > Bacteria > other Gammaproteobacteria > Acidihalobacter)
The steps and any description are KEGG's general ones. This genome's genes are matched to them by orthology.

[Reaction sequence 1]
(1) Acetyl-[acyl-carrier protein] + Malonyl-[acyl-carrier protein] => Acetoacetyl-[acp]. Acetyl-[acyl-carrier protein] + Malonyl-[acyl-carrier protein] <=> Acetoacetyl-[acp] + CO2 + Acyl-carrier protein (R04355, EC 2.3.1.179, 2.3.1.41). Catalysed by 3-oxoacyl-[acyl-carrier-protein] synthase I: BJI67_01065, BJI67_03100; 3-oxoacyl-[acyl-carrier-protein] synthase II: BJI67_07675.
(2) Acetoacetyl-[acp] => (3R)-3-Hydroxybutanoyl-[acyl-carrier protein]. (3R)-3-Hydroxybutanoyl-[acyl-carrier protein] + NADP+ <=> Acetoacetyl-[acp] + NADPH + H+ (R04533, EC 1.1.1.100). Catalysed by 3-oxoacyl-[acyl-carrier protein] reductase: BJI67_01870, BJI67_05095, fabG (BJI67_07665).
(3) (3R)-3-Hydroxybutanoyl-[acyl-carrier protein] => But-2-enoyl-[acyl-carrier protein]. (3R)-3-Hydroxybutanoyl-[acyl-carrier protein] <=> But-2-enoyl-[acyl-carrier protein] + H2O (R04428, EC 4.2.1.59). Catalysed by 3-hydroxyacyl-[acyl-carrier protein] dehydratase / trans-2-decenoyl-[acyl-carrier protein] isomerase: BJI67_03095; 3-hydroxyacyl-[acyl-carrier-protein] dehydratase: BJI67_06345.
(4) But-2-enoyl-[acyl-carrier protein] => Butyryl-[acp]. Butyryl-[acp] + NAD+ <=> But-2-enoyl-[acyl-carrier protein] + NADH + H+ (R04429, EC 1.3.1.9). Catalysed by enoyl-[acyl-carrier protein] reductase I: BJI67_09975. Alternatively: Butyryl-[acp] + NADP+ <=> But-2-enoyl-[acyl-carrier protein] + NADPH + H+ (R04430, EC 1.3.1.10). Catalysed by enoyl-[acyl-carrier protein] reductase I: BJI67_09975.
(5) Butyryl-[acp] + Malonyl-[acyl-carrier protein] => 3-Oxohexanoyl-[acp]. Butyryl-[acp] + Malonyl-[acyl-carrier protein] <=> 3-Oxohexanoyl-[acp] + CO2 + Acyl-carrier protein (R04952, EC 2.3.1.179, 2.3.1.41). Catalysed by 3-oxoacyl-[acyl-carrier-protein] synthase I: BJI67_01065, BJI67_03100; 3-oxoacyl-[acyl-carrier-protein] synthase II: BJI67_07675.
(6) 3-Oxohexanoyl-[acp] => (3R)-3-Hydroxyhexanoyl-[acyl-carrier protein]. (3R)-3-Hydroxyhexanoyl-[acyl-carrier protein] + NADP+ <=> 3-Oxohexanoyl-[acp] + NADPH + H+ (R04953, EC 1.1.1.100). Catalysed by 3-oxoacyl-[acyl-carrier protein] reductase: BJI67_01870, BJI67_05095, fabG.
(7) (3R)-3-Hydroxyhexanoyl-[acyl-carrier protein] => trans-Hex-2-enoyl-[acp]. (3R)-3-Hydroxyhexanoyl-[acyl-carrier protein] <=> trans-Hex-2-enoyl-[acp] + H2O (R04954, EC 4.2.1.59). Catalysed by 3-hydroxyacyl-[acyl-carrier protein] dehydratase / trans-2-decenoyl-[acyl-carrier protein] isomerase: BJI67_03095; 3-hydroxyacyl-[acyl-carrier-protein] dehydratase: BJI67_06345.
(8) trans-Hex-2-enoyl-[acp] => Hexanoyl-[acp]. Hexanoyl-[acp] + NAD+ <=> trans-Hex-2-enoyl-[acp] + NADH + H+ (R04955, EC 1.3.1.9). Catalysed by enoyl-[acyl-carrier protein] reductase I: BJI67_09975. Alternatively: Hexanoyl-[acp] + NADP+ <=> trans-Hex-2-enoyl-[acp] + NADPH + H+ (R04956, EC 1.3.1.10). Catalysed by enoyl-[acyl-carrier protein] reductase I: BJI67_09975.
(9) Hexanoyl-[acp] + Malonyl-[acyl-carrier protein] => 3-Oxooctanoyl-[acp]. Hexanoyl-[acp] + Malonyl-[acyl-carrier protein] <=> 3-Oxooctanoyl-[acp] + CO2 + Acyl-carrier protein (R04957, EC 2.3.1.179, 2.3.1.41). Catalysed by 3-oxoacyl-[acyl-carrier-protein] synthase I: BJI67_01065, BJI67_03100; 3-oxoacyl-[acyl-carrier-protein] synthase II: BJI67_07675.
(10) 3-Oxooctanoyl-[acp] => (3R)-3-Hydroxyoctanoyl-[acyl-carrier protein]. (3R)-3-Hydroxyoctanoyl-[acyl-carrier protein] + NADP+ <=> 3-Oxooctanoyl-[acp] + NADPH + H+ (R04536, EC 1.1.1.100). Catalysed by 3-oxoacyl-[acyl-carrier protein] reductase: BJI67_01870, BJI67_05095, fabG.
(11) (3R)-3-Hydroxyoctanoyl-[acyl-carrier protein] => trans-Oct-2-enoyl-[acp]. (3R)-3-Hydroxyoctanoyl-[acyl-carrier protein] <=> trans-Oct-2-enoyl-[acp] + H2O (R04537, EC 4.2.1.59). Catalysed by 3-hydroxyacyl-[acyl-carrier protein] dehydratase / trans-2-decenoyl-[acyl-carrier protein] isomerase: BJI67_03095; 3-hydroxyacyl-[acyl-carrier-protein] dehydratase: BJI67_06345.
(12) trans-Oct-2-enoyl-[acp] => Octanoyl-[acp]. Octanoyl-[acp] + NAD+ <=> trans-Oct-2-enoyl-[acp] + NADH + H+ (R04958, EC 1.3.1.9). Catalysed by enoyl-[acyl-carrier protein] reductase I: BJI67_09975. Alternatively: Octanoyl-[acp] + NADP+ <=> trans-Oct-2-enoyl-[acp] + NADPH + H+ (R04959, EC 1.3.1.10). Catalysed by enoyl-[acyl-carrier protein] reductase I: BJI67_09975.
(13) Octanoyl-[acp] + Malonyl-[acyl-carrier protein] => 3-Oxodecanoyl-[acp]. Octanoyl-[acp] + Malonyl-[acyl-carrier protein] <=> 3-Oxodecanoyl-[acp] + CO2 + Acyl-carrier protein (R04960, EC 2.3.1.179, 2.3.1.41). Catalysed by 3-oxoacyl-[acyl-carrier-protein] synthase I: BJI67_01065, BJI67_03100; 3-oxoacyl-[acyl-carrier-protein] synthase II: BJI67_07675.
(14) 3-Oxodecanoyl-[acp] => (3R)-3-Hydroxydecanoyl-[acyl-carrier protein]. (3R)-3-Hydroxydecanoyl-[acyl-carrier protein] + NADP+ <=> 3-Oxodecanoyl-[acp] + NADPH (R04534, EC 1.1.1.100). Catalysed by 3-oxoacyl-[acyl-carrier protein] reductase: BJI67_01870, BJI67_05095, fabG.
(15) (3R)-3-Hydroxydecanoyl-[acyl-carrier protein] => trans-Dec-2-enoyl-[acp]. (3R)-3-Hydroxydecanoyl-[acyl-carrier protein] <=> trans-Dec-2-enoyl-[acp] + H2O (R04535, EC 4.2.1.59). Catalysed by 3-hydroxyacyl-[acyl-carrier protein] dehydratase / trans-2-decenoyl-[acyl-carrier protein] isomerase: BJI67_03095; 3-hydroxyacyl-[acyl-carrier-protein] dehydratase: BJI67_06345.
(16) trans-Dec-2-enoyl-[acp] => Decanoyl-[acp]. Decanoyl-[acp] + NAD+ <=> trans-Dec-2-enoyl-[acp] + NADH + H+ (R04961, EC 1.3.1.9). Catalysed by enoyl-[acyl-carrier protein] reductase I: BJI67_09975. Alternatively: Decanoyl-[acp] + NADP+ <=> trans-Dec-2-enoyl-[acp] + NADPH + H+ (R04962, EC 1.3.1.10). Catalysed by enoyl-[acyl-carrier protein] reductase I: BJI67_09975.
(17) Decanoyl-[acp] + Malonyl-[acyl-carrier protein] => 3-Oxododecanoyl-[acp]. Decanoyl-[acp] + Malonyl-[acyl-carrier protein] <=> 3-Oxododecanoyl-[acp] + CO2 + Acyl-carrier protein (R04963, EC 2.3.1.179, 2.3.1.41). Catalysed by 3-oxoacyl-[acyl-carrier-protein] synthase I: BJI67_01065, BJI67_03100; 3-oxoacyl-[acyl-carrier-protein] synthase II: BJI67_07675.
(18) 3-Oxododecanoyl-[acp] => (3R)-3-Hydroxydodecanoyl-[acyl-carrier protein]. (3R)-3-Hydroxydodecanoyl-[acyl-carrier protein] + NADP+ <=> 3-Oxododecanoyl-[acp] + NADPH + H+ (R04964, EC 1.1.1.100). Catalysed by 3-oxoacyl-[acyl-carrier protein] reductase: BJI67_01870, BJI67_05095, fabG.
(19) (3R)-3-Hydroxydodecanoyl-[acyl-carrier protein] => trans-Dodec-2-enoyl-[acp]. (3R)-3-Hydroxydodecanoyl-[acyl-carrier protein] <=> trans-Dodec-2-enoyl-[acp] + H2O (R04965, EC 4.2.1.59). Catalysed by 3-hydroxyacyl-[acyl-carrier protein] dehydratase / trans-2-decenoyl-[acyl-carrier protein] isomerase: BJI67_03095; 3-hydroxyacyl-[acyl-carrier-protein] dehydratase: BJI67_06345.
(20) trans-Dodec-2-enoyl-[acp] => Dodecanoyl-[acyl-carrier protein]. Dodecanoyl-[acyl-carrier protein] + NAD+ <=> trans-Dodec-2-enoyl-[acp] + NADH + H+ (R04724, EC 1.3.1.9). Catalysed by enoyl-[acyl-carrier protein] reductase I: BJI67_09975. Alternatively: Dodecanoyl-[acyl-carrier protein] + NADP+ <=> trans-Dodec-2-enoyl-[acp] + NADPH + H+ (R04725, EC 1.3.1.10). Catalysed by enoyl-[acyl-carrier protein] reductase I: BJI67_09975.
(21) Dodecanoyl-[acyl-carrier protein] + Malonyl-[acyl-carrier protein] => 3-Oxotetradecanoyl-[acp]. Dodecanoyl-[acyl-carrier protein] + Malonyl-[acyl-carrier protein] <=> 3-Oxotetradecanoyl-[acp] + CO2 + Acyl-carrier protein (R04726, EC 2.3.1.179, 2.3.1.41). Catalysed by 3-oxoacyl-[acyl-carrier-protein] synthase I: BJI67_01065, BJI67_03100; 3-oxoacyl-[acyl-carrier-protein] synthase II: BJI67_07675.
(22) 3-Oxotetradecanoyl-[acp] => (3R)-3-Hydroxytetradecanoyl-[acyl-carrier protein]. (3R)-3-Hydroxytetradecanoyl-[acyl-carrier protein] + NADP+ <=> 3-Oxotetradecanoyl-[acp] + NADPH + H+ (R04566, EC 1.1.1.100). Catalysed by 3-oxoacyl-[acyl-carrier protein] reductase: BJI67_01870, BJI67_05095, fabG.
(23) (3R)-3-Hydroxytetradecanoyl-[acyl-carrier protein] => trans-Tetradec-2-enoyl-[acp]. (3R)-3-Hydroxytetradecanoyl-[acyl-carrier protein] <=> trans-Tetradec-2-enoyl-[acp] + H2O (R04568, EC 4.2.1.59). Catalysed by 3-hydroxyacyl-[acyl-carrier protein] dehydratase / trans-2-decenoyl-[acyl-carrier protein] isomerase: BJI67_03095; 3-hydroxyacyl-[acyl-carrier-protein] dehydratase: BJI67_06345.
(24) trans-Tetradec-2-enoyl-[acp] => Tetradecanoyl-[acp]. Tetradecanoyl-[acp] + NAD+ <=> trans-Tetradec-2-enoyl-[acp] + NADH + H+ (R04966, EC 1.3.1.9). Catalysed by enoyl-[acyl-carrier protein] reductase I: BJI67_09975. Alternatively: Tetradecanoyl-[acp] + NADP+ <=> trans-Tetradec-2-enoyl-[acp] + NADPH + H+ (R04967, EC 1.3.1.10). Catalysed by enoyl-[acyl-carrier protein] reductase I: BJI67_09975.
(25) Tetradecanoyl-[acp] + Malonyl-[acyl-carrier protein] => 3-Oxohexadecanoyl-[acp]. Tetradecanoyl-[acp] + Malonyl-[acyl-carrier protein] <=> 3-Oxohexadecanoyl-[acp] + CO2 + Acyl-carrier protein (R04968, EC 2.3.1.179, 2.3.1.41). Catalysed by 3-oxoacyl-[acyl-carrier-protein] synthase I: BJI67_01065, BJI67_03100; 3-oxoacyl-[acyl-carrier-protein] synthase II: BJI67_07675.
(26) 3-Oxohexadecanoyl-[acp] => (3R)-3-Hydroxypalmitoyl-[acyl-carrier protein]. (3R)-3-Hydroxypalmitoyl-[acyl-carrier protein] + NADP+ <=> 3-Oxohexadecanoyl-[acp] + NADPH + H+ (R04543, EC 1.1.1.100). Catalysed by 3-oxoacyl-[acyl-carrier protein] reductase: BJI67_01870, BJI67_05095, fabG.
(27) (3R)-3-Hydroxypalmitoyl-[acyl-carrier protein] => trans-Hexadec-2-enoyl-[acp]. (3R)-3-Hydroxypalmitoyl-[acyl-carrier protein] <=> trans-Hexadec-2-enoyl-[acp] + H2O (R04544, EC 4.2.1.59). Catalysed by 3-hydroxyacyl-[acyl-carrier protein] dehydratase / trans-2-decenoyl-[acyl-carrier protein] isomerase: BJI67_03095; 3-hydroxyacyl-[acyl-carrier-protein] dehydratase: BJI67_06345.
(28) trans-Hexadec-2-enoyl-[acp] => Hexadecanoyl-[acp]. Hexadecanoyl-[acp] + NAD+ <=> trans-Hexadec-2-enoyl-[acp] + NADH + H+ (R04969, EC 1.3.1.9). Catalysed by enoyl-[acyl-carrier protein] reductase I: BJI67_09975. Alternatively: Hexadecanoyl-[acp] + NADP+ <=> trans-Hexadec-2-enoyl-[acp] + NADPH + H+ (R04970, EC 1.3.1.10). Catalysed by enoyl-[acyl-carrier protein] reductase I: BJI67_09975.

[Reaction sequence 2 (genes listed for only part of it)]
(1) Acetyl-CoA => Malonyl-CoA. ATP + Acetyl-CoA + HCO3- <=> ADP + Orthophosphate + Malonyl-CoA (R00742, EC 6.4.1.2). Catalysed by acetyl-CoA carboxylase, biotin carboxylase subunit: BJI67_02930; acetyl-CoA carboxylase carboxyl transferase subunit alpha: BJI67_07255; acetyl-CoA carboxylase carboxyl transferase subunit beta: BJI67_10125; acetyl-CoA carboxylase biotin carboxyl carrier protein: BJI67_02935.
(2) Malonyl-CoA => Malonyl-[acyl-carrier protein]. Malonyl-CoA + Acyl-carrier protein <=> CoA + Malonyl-[acyl-carrier protein] (R01626, EC 2.3.1.39). Catalysed by [acyl-carrier-protein] S-malonyltransferase: BJI67_07660.
(3) From the substrate of step 1: Acetyl-CoA => Acetyl-[acyl-carrier protein]. Reaction R01624. No gene is listed for this step.
(4) Acetyl-[acyl-carrier protein] + Malonyl-[acyl-carrier protein] => Acetoacetyl-[acp]. Reaction R04355 (BJI67_01065, BJI67_03100, BJI67_07675), as in step 1 of reaction sequence 1.
- Alternative to steps 3-4: Acetyl-CoA + Malonyl-[acyl-carrier protein] => Acetoacetyl-[acp]. Acetyl-CoA + Malonyl-[acyl-carrier protein] <=> Acetoacetyl-[acp] + CoA + CO2 (R10707, EC 2.3.1.180). Catalysed by 3-oxoacyl-[acyl-carrier-protein] synthase III: BJI67_08355.

[Further reactions]
- Hexadecanoic acid => Palmitoyl-CoA. ATP + Hexadecanoic acid + CoA <=> AMP + Palmitoyl-CoA + Diphosphate (R01280, EC 6.2.1.3). Catalysed by long-chain-fatty-acid---CoA ligase: BJI67_15385.
- Hexadecanoyl-[acp] => 3-Oxostearoyl-[acp]. Hexadecanoyl-[acp] + Malonyl-[acyl-carrier protein] <=> 3-Oxostearoyl-[acp] + Acyl-carrier protein + CO2 (R07762, EC 2.3.1.179, 2.3.1.41). Catalysed by 3-oxoacyl-[acyl-carrier-protein] synthase I: BJI67_01065, BJI67_03100; 3-oxoacyl-[acyl-carrier-protein] synthase II: BJI67_07675.
- 3-Oxostearoyl-[acp] => (3R)-3-Hydroxyoctadecanoyl-[acyl-carrier protein]. 3-Oxostearoyl-[acp] + NADPH + H+ <=> (3R)-3-Hydroxyoctadecanoyl-[acyl-carrier protein] + NADP+ (R07763, EC 1.1.1.100). Catalysed by 3-oxoacyl-[acyl-carrier protein] reductase: BJI67_01870, BJI67_05095, fabG.
- (3R)-3-Hydroxyoctadecanoyl-[acyl-carrier protein] => (2E)-Octadecenoyl-[acp]. (3R)-3-Hydroxyoctadecanoyl-[acyl-carrier protein] <=> (2E)-Octadecenoyl-[acp] + H2O (R07764, EC 2.3.1.-, 4.2.1.-). Catalysed by 3-hydroxyacyl-[acyl-carrier-protein] dehydratase: BJI67_06345.
- (2E)-Octadecenoyl-[acp] => Octadecanoyl-[acyl-carrier protein]. (2E)-Octadecenoyl-[acp] + NADH + H+ <=> Octadecanoyl-[acyl-carrier protein] + NAD+ (R07765, EC 1.3.1.9). Catalysed by enoyl-[acyl-carrier protein] reductase I: BJI67_09975.
- Links Stearoyl-CoA and Oleoyl-CoA. Stearoyl-CoA + 2 Ferrocytochrome b5 + Oxygen + 2 H+ <=> Oleoyl-CoA + 2 Ferricytochrome b5 + 2 H2O (R02222, EC 1.14.19.1). Catalysed by stearoyl-CoA desaturase (Delta-9 desaturase): BJI67_02770.

This pathway is Fatty acid metabolism - Acidihalobacter aeolianus.
KEGG pathway aaeo01212
Class: Pathway map

[Modules complete in this genome]
- beta-Oxidation, acyl-CoA synthesis (M00086)
- Fatty acid biosynthesis, initiation (M00082)
- Fatty acid biosynthesis, elongation (M00083)
